Phenylalanine metabolism in Limosilactobacillus reuteri
Subsystem of Lactobacillus reuteri strain 601g (Tjmoutinho/Lactobacillus), a genome-scale metabolic model of Limosilactobacillus reuteri. It holds 3 reactions and 3 genes.
The model file names no subsystems; reactions are grouped by the subsystem or pathway that their identifiers have in BiGG, VMH, KEGG or MetaCyc, so a group may be only a fragment of its pathway.

1. 2-phenylacetamide amidohydrolase (rxn01843_c), EC 3.5.1.4
   H2O + H+ + 2-Phenylacetamide ⇌ NH3 + PACT  (cytosol)
   Genes: 1598_._320_._peg_._719

2. acetaldehyde:NAD+ oxidoreductase (CoA-acetylating) (rxn00171_c), EC 1.2.1.10
   NAD + CoA + Acetaldehyde ⇌ NADH + Acetyl-CoA + H+  (cytosol)
   Genes: 1598_._320_._peg_._693

3. (S)-3-hydroxyacyl-CoA:NAD+ oxidoreductase (rxn04750_c), EC 1.1.1.157, 1.1.1.35
   NAD + 4 H+ + (3S)-3-Hydroxyadipyl-CoA ⇌ NADH + 3-Oxoadipyl-CoA  (cytosol)
   Genes: 1598_._320_._peg_._565 or 1598_._320_._peg_._565

Genes: 1598_._320_._peg_._719, 1598_._320_._peg_._693, 1598_._320_._peg_._565